Glyoxylate and dicarboxylate metabolism in Chlamydophila pneumoniae J138
Subsystem of Path2Models BMID000000141010, a genome-scale metabolic model of Chlamydophila pneumoniae J138. It holds 9 reactions and 6 genes.
The model assigns no subsystems; reactions are grouped by the KEGG pathway of their KEGG reaction, so a group may be only a fragment of its pathway. Arrows are two-way because the pipeline did not curate directions.

1. hydrogen-peroxide:hydrogen-peroxide oxidoreductase, EC 1.11.1.21, 1.11.1.6
   2 H2O + dioxygen ⇌ 2 hydrogen peroxide  (intracellular)
   KEGG R00009

2. citrate hydro-lyase (cis-aconitate-forming), EC 4.2.1.3, 4.2.1.4
   H2O + cis-aconitate(3-) ⇌ citrate  (intracellular)
   KEGG R01325

3. acetyl-CoA:oxaloacetate C-acetyltransferase (thioester-hydrolysing), EC 2.3.3.1, 2.3.3.3, 4.1.3.7
   H2O + acetyl-CoA(4-) + oxaloacetate ⇌ H(+) + CoA + citrate  (intracellular)
   KEGG R00351

4. 10-Formyltetrahydrofolate amidohydrolase, EC 3.5.1.10
   H2O + 10-formyltetrahydrofolate(2-) ⇌ H(+) + formate + (6S)-5,6,7,8-tetrahydrofolate  (intracellular)
   KEGG R00944

5. 5,10-Methylenetetrahydrofolate:glycine hydroxymethyltransferase, EC 2.1.2.1
   (6R)-5,10-methylenetetrahydrofolate + H2O + glycine ⇌ L-serine + (6S)-5,6,7,8-tetrahydrofolate  (intracellular)
   Genes: CPj0521 or MetaCyc_GH8N_530_MONOMER
   KEGG R00945

6. L-Serine:glyoxylate aminotransferase, EC 2.6.1.45
   L-serine + glyoxylate ⇌ glycine + 3-hydroxypyruvate  (intracellular)
   Genes: CPj0521
   KEGG R00588

7. glycine synthase, EC 1.4.4.2, 1.8.1.4, 2.1.2.10
   glycine + (6S)-5,6,7,8-tetrahydrofolate + NAD(+) ⇌ NADH(2-) + CO(2) + NH4(+) + (6R)-5,10-methylenetetrahydrofolate  (intracellular)
   Genes: CPj0433
   KEGG R01221

8. (S)-malate:NAD+ oxidoreductase, EC 1.1.1.299, 1.1.1.37, 1.1.1.38
   H(+) + NADH(2-) + oxaloacetate ⇌ NAD(+) + (S)-malate  (intracellular)
   Genes: CPj1028 or MetaCyc_GH8N_1063_MONOMER
   KEGG R00342

9. 2-Phosphoglycolate phosphohydrolase, EC 3.1.3.18
   H2O + 2-phosphonatoglycolate(3-) ⇌ glycolate + phosphate  (intracellular)
   Genes: MetaCyc_GH8N_593_MONOMER
   KEGG R01334

Genes: CPj1028, MetaCyc_GH8N_1063_MONOMER, CPj0521, MetaCyc_GH8N_530_MONOMER, CPj0433, MetaCyc_GH8N_593_MONOMER